simulation_71 (FioSysBio/findtargetsweb): Benzoate degradation
Organism: Pseudomonas aeruginosa PAO1
12 reactions and 14 genes.
The model file names no subsystems; reactions are grouped by the subsystem or pathway that their identifiers have in BiGG, VMH, KEGG or MetaCyc, so a group may be only a fragment of its pathway.

- NADH + O2 + H+ + Benzoate -> NAD + cis-1,2-dihydroxybenzoate in the cytoplasm. Benzoate dioxygenase (complex) (EC 1.14.12.10), encoded by xylX [PA2518] and xylY [PA2517] and xylZ [PA2516].
- NADPH + O2 + H+ + 4-Hydroxybenzoate -> H2O + NADP + Protocatechuate in the cytoplasm. 4-hydroxybenzoate 3-monooxygenase (EC 1.14.13.2, 1.14.13.33), encoded by pobA [PA0247].
- O2 + Protocatechuate -> 2 H+ + 3-Carboxy-cis,cis-muconate in the cytoplasm. Protocatechuate 3,4-dioxygenase (EC 1.13.11.3), encoded by pcaG [PA0154] and pcaH [PA0153].
- H+ + 3-Carboxy-cis,cis-muconate -> 4-Carboxymuconolactone in the cytoplasm. 3-carboxy-cis,cis-muconate cycloisomerase (EC 5.5.1.2), encoded by pcaB [PA0230].
- H+ + 4-Carboxymuconolactone -> CO2 + 3-oxoadipate-enol-lactone in the cytoplasm. 4-carboxymuconolactone decarboxylase (EC 4.1.1.44), encoded by pcaC [PA0232] or PA4486.
- H2O + 3-oxoadipate-enol-lactone -> H+ + 3-Oxoadipate in the cytoplasm. 3-oxoadipate enol-lactonase (EC 3.1.1.24), encoded by pcaD [PA0231].
- Succinyl-CoA + 3-Oxoadipate -> Succinate + 3-Oxoadipyl-CoA in the cytoplasm. 3-oxoadipate CoA-transferase (EC 2.8.3.6), encoded by dhcA [PA1999] and dhcB [PA2000].
- Succinate + 3-Oxoadipyl-CoA -> Succinyl-CoA + 3-Oxoadipate in the cytoplasm. 3-oxoadipate CoA-transferase (EC 2.8.3.6), encoded by dhcA [PA1999] and dhcB [PA2000].
- 4-Carboxymuconolactone -> H+ + 3-Carboxy-cis,cis-muconate in the cytoplasm. 3-carboxy-cis,cis-muconate cycloisomerase (EC 5.5.1.2), encoded by pcaB [PA0230].
- O2 + Catechol -> 2 H+ + cis,cis-Muconate in the cytoplasm. Catechol 1,2-dioxygenase (EC 1.13.11.1), encoded by catA [PA2507].
- NADP + (S)-3-Hydroxybutyryl-CoA -> NADPH + H+ + Acetoacetyl-CoA in the cytoplasm. (S)-3-Hydroxybutanoyl-CoA:NADP+ oxidoreductase (EC 1.1.1.157), encoded by prpC [PA0795].
- NADPH + H+ + Acetoacetyl-CoA -> NADP + (S)-3-Hydroxybutyryl-CoA in the cytoplasm. (S)-3-Hydroxybutanoyl-CoA:NADP+ oxidoreductase (EC 1.1.1.157), encoded by prpC [PA0795].